Lactobacillus paracasei strain RI-194 (Tjmoutinho/Lactobacillus): Arginine and proline metabolism
Organism: Lacticaseibacillus paracasei
11 reactions and 10 genes.
The model file names no subsystems; reactions are grouped by the subsystem or pathway that their identifiers have in BiGG, VMH, KEGG or MetaCyc, so a group may be only a fragment of its pathway.

1. ATP:L-glutamate 5-phosphotransferase, EC 2.7.2.11
   ATP + L-Glutamate <=> ADP + L-Glutamyl 5-phosphate  (cytosol)
   Genes: 1597__SBML_DOTkSBML_DOT__peg_._668

2. L-glutamate-5-semialdehyde:NADP+ 5-oxidoreductase (phosphorylating), EC 1.2.1.41
   NADPH + H+ + L-Glutamyl 5-phosphate => NADP + Phosphate + L-Glutamate5-semialdehyde  (cytosol)
   Genes: 1597__SBML_DOTkSBML_DOT__peg_._667

3. L-glutamate 5-semialdehyde dehydratase (spontaneous)
   L-Glutamate5-semialdehyde => H2O + H+ + 1-Pyrroline-5-carboxylate  (cytosol)

4. L-Proline:NADP+ 5-oxidoreductase, EC 1.5.1.2
   NADP + L-Proline <=> NADPH + 2 H+ + 1-Pyrroline-5-carboxylate  (cytosol)
   Genes: 1597__SBML_DOTkSBML_DOT__peg_._197

5. L-Proline:NAD+ 5-oxidoreductase, EC 1.5.1.2
   NAD + L-Proline <=> NADH + 2 H+ + 1-Pyrroline-5-carboxylate  (cytosol)
   Genes: 1597__SBML_DOTkSBML_DOT__peg_._197

6. gamma-glutamyl-gamma aminobutyric acid dehydrogenase, EC 1.2.1.-
   H2O + NADP + gamma-glutamyl-gamma-butyraldehyde => NADPH + 2 H+ + gamma-Glutamyl-GABA  (cytosol)
   Genes: 1597__SBML_DOTkSBML_DOT__peg_._1720

7. 4-aminobutanal:NAD+ 1-oxidoreductase, EC 1.2.1.-, 1.2.1.19, 1.2.1.3
   H2O + NAD + 4-Aminobutanal => NADH + 2 H+ + GABA  (cytosol)
   Genes: 1597__SBML_DOTkSBML_DOT__peg_._1720 or 1597__SBML_DOTkSBML_DOT__peg_._1705

8. L-Arginine:4-aminobutanoate amidinotransferase, EC 2.1.4.1
   L-Arginine + GABA <=> Ornithine + 4-Guanidinobutanoate  (cytosol)
   Genes: 1597__SBML_DOTkSBML_DOT__peg_._1887 or 1597__SBML_DOTkSBML_DOT__peg_._3124

9. L-ornithine carboxy-lyase (putrescine-forming), EC 4.1.1.17
   Ornithine + H+ => CO2 + Putrescine  (cytosol)
   Genes: 1597__SBML_DOTkSBML_DOT__peg_._573 or 1597__SBML_DOTkSBML_DOT__peg_._1723

10. L-ornithine ammonia-lyase (cyclizing; L-proline-forming), EC 4.3.1.12
   Ornithine <=> NH3 + L-Proline  (cytosol)
   Genes: 1597__SBML_DOTkSBML_DOT__peg_._1870

11. rxn05126, EC 1.2.1.-
   H2O + NAD + gamma-glutamyl-gamma-butyraldehyde => NADH + 2 H+ + gamma-Glutamyl-GABA  (cytosol)
   Genes: 1597__SBML_DOTkSBML_DOT__peg_._1720

Genes: 1597__SBML_DOTkSBML_DOT__peg_._668, 1597__SBML_DOTkSBML_DOT__peg_._573, 1597__SBML_DOTkSBML_DOT__peg_._1723, 1597__SBML_DOTkSBML_DOT__peg_._1720, 1597__SBML_DOTkSBML_DOT__peg_._1870, 1597__SBML_DOTkSBML_DOT__peg_._197, 1597__SBML_DOTkSBML_DOT__peg_._1887, 1597__SBML_DOTkSBML_DOT__peg_._3124, 1597__SBML_DOTkSBML_DOT__peg_._1705, 1597__SBML_DOTkSBML_DOT__peg_._667